Alanine and aspartate metabolism in Shigella flexneri 2002017
Subsystem of AGORA 1.03 Shigella flexneri 2002017, a genome-scale metabolic model of Shigella flexneri 2002017. It holds 12 reactions and 15 genes.

1. Alanine Racemase (ALAR), EC 5.1.1.1
   L-alanine <-> D-alanine  (cytosol)
   Genes: 591020.3.peg.1452 or 591020.3.peg.4864

2. D-alanine--D-alanine ligase (EC 6.3.2.4) (ALAALA)
   2 D-alanine + ATP -> ADP + D-Alanyl-D-alanine + H+ + phosphate  (cytosol)
   Genes: unknown gene

3. D-Amino acid dehydrogenase (DAAD), EC 1.4.99.1
   D-alanine + FAD + H2O -> FADH2 + Ammonium + pyruvate  (cytosol)
   Genes: g.2556.peg.389

4. N-Acetyl-L-Aspartate Amidohydrolase (NACASPAH), EC 3.5.1.14, 3.5.1.15
   N-acetyl-L-aspartate(2-) + H2O -> acetate + L-aspartate(1-)  (cytosol)
   Genes: g.2556.peg.657

5. argininosuccinate synthase, reversible (ARGSSr)
   L-aspartate(1-) + ATP + L-citrulline <-> AMP + N(omega)-(L-Arginino)succinate + H+ + Diphosphate  (cytosol)
   Genes: 591020.3.peg.3795

6. Argininosuccinate Lyase (ARGSL), EC 4.3.2.1
   N(omega)-(L-Arginino)succinate <-> L-argininium(1+) + Fumarate  (cytosol)
   Genes: 591020.3.peg.4720

7. Asparagine Synthase (Glutamine-Hydrolysing) (ASNS1), EC 6.3.5.4
   L-aspartate(1-) + ATP + L-glutamine + H2O -> AMP + L-asparagine + L-glutamate(1-) + H+ + Diphosphate  (cytosol)
   Genes: 591020.3.peg.727

8. L Aspartate ammonia ligase ADP forming (ASPNH4L)
   L-aspartate(1-) + ATP + Ammonium <-> ADP + L-asparagine + H+ + phosphate  (cytosol)
   Genes: g.2556.peg.2220

9. L-Asparagine Amidohydrolase / Cyanoamino Acid Metabolism / Nitrogen Metabolism Ec:3.5.1.1 Ec:3.5.1.38 (r0127)
   L-asparagine + H2O -> L-aspartate(1-) + Ammonium  (cytosol)
   Genes: 591020.3.peg.1768 or 591020.3.peg.3497

10. asparagine synthetase (ASNS2), EC 6.3.1.1, 6.3.5.4
   L-aspartate(1-) + ATP + Ammonium -> AMP + L-asparagine + H+ + Diphosphate  (cytosol)
   Genes: 591020.3.peg.4471

11. L-aspartase (ASPT), EC 4.3.1.1
   L-aspartate(1-) -> Fumarate + Ammonium  (cytosol)
   Genes: 591020.3.peg.1 or 591020.3.peg.4695 or 591020.3.peg.4899

12. Aspartate Transaminase (ASPTA), EC 2.6.1.1
   2-Oxoglutarate + L-aspartate(1-) <-> L-glutamate(1-) + Oxaloacetate  (cytosol)
   Genes: 591020.3.peg.1071

Genes: 591020.3.peg.1452, 591020.3.peg.4864, 591020.3.peg.4720, 591020.3.peg.3795, 591020.3.peg.727, 591020.3.peg.4471, g.2556.peg.2220, 591020.3.peg.1, 591020.3.peg.4695, 591020.3.peg.4899, 591020.3.peg.1071, g.2556.peg.389, g.2556.peg.657, 591020.3.peg.1768, 591020.3.peg.3497